A KEGG organism pathway
Organism: Burkholderia pseudomallei NCTC 13179 (Prokaryotes > Bacteria > Betaproteobacteria > Burkholderia)
Projected from a reference pathway through KEGG orthologs, so not all of it need apply to this organism.

## Reactions
UDP-N-acetyl-alpha-D-glucosamine => UDP-N-acetyl-3-(1-carboxyvinyl)-D-glucosamine. Phosphoenolpyruvate + UDP-N-acetyl-alpha-D-glucosamine <=> UDP-N-acetyl-3-(1-carboxyvinyl)-D-glucosamine + Orthophosphate (R00660, EC 2.5.1.7). Catalysed by UDP-N-acetylglucosamine 1-carboxyvinyltransferase: murA (BBK_1734), BBK_6162.
UDP-N-acetyl-3-(1-carboxyvinyl)-D-glucosamine => UDP-N-acetylmuramate. UDP-N-acetylmuramate + NAD+ <=> UDP-N-acetyl-3-(1-carboxyvinyl)-D-glucosamine + NADH + H+ (R03191, EC 1.3.1.98). Catalysed by UDP-N-acetylmuramate dehydrogenase: murB (BBK_638).
UDP-N-acetylmuramate => UDP-N-acetylmuramoyl-L-alanine. ATP + UDP-N-acetylmuramate + L-Alanine <=> ADP + Orthophosphate + UDP-N-acetylmuramoyl-L-alanine (R03193, EC 6.3.2.8). Catalysed by UDP-N-acetylmuramate--alanine ligase: murC (BBK_1894).
UDP-N-acetylmuramoyl-L-alanine => UDP-N-acetylmuramoyl-L-alanyl-D-glutamate. ATP + UDP-N-acetylmuramoyl-L-alanine + D-Glutamate <=> ADP + Orthophosphate + UDP-N-acetylmuramoyl-L-alanyl-D-glutamate (R02783, EC 6.3.2.9). Catalysed by UDP-N-acetylmuramoylalanine--D-glutamate ligase: murD (BBK_1891).
UDP-N-acetylmuramoyl-L-alanyl-gamma-D-glutamyl-L-lysine + D-Alanyl-D-alanine => UDPMurNAc(oyl-L-Ala-D-gamma-Glu-L-Lys-D-Ala-D-Ala). ATP + UDP-N-acetylmuramoyl-L-alanyl-gamma-D-glutamyl-L-lysine + D-Alanyl-D-alanine <=> ADP + Orthophosphate + UDPMurNAc(oyl-L-Ala-D-gamma-Glu-L-Lys-D-Ala-D-Ala) (R04573, EC 6.3.2.10). Catalysed by UDP-N-acetylmuramoyl-tripeptide--D-alanyl-D-alanine ligase: murF (BBK_1889).
UDPMurNAc(oyl-L-Ala-D-gamma-Glu-L-Lys-D-Ala-D-Ala) + di-trans,poly-cis-Undecaprenyl phosphate => MurAc(oyl-L-Ala-D-gamma-Glu-L-Lys-D-Ala-D-Ala)-diphospho-undecaprenol. UDPMurNAc(oyl-L-Ala-D-gamma-Glu-L-Lys-D-Ala-D-Ala) + di-trans,poly-cis-Undecaprenyl phosphate <=> UMP + MurAc(oyl-L-Ala-D-gamma-Glu-L-Lys-D-Ala-D-Ala)-diphospho-undecaprenol (R05629, EC 2.7.8.13). Catalysed by phospho-N-acetylmuramoyl-pentapeptide-transferase: mraY (BBK_1890).
MurAc(oyl-L-Ala-D-gamma-Glu-L-Lys-D-Ala-D-Ala)-diphospho-undecaprenol => Undecaprenyl-diphospho-N-acetylmuramoyl-(N-acetylglucosamine)-L-alanyl-gamma-D-glutamyl-L-lysyl-D-alanyl-D-alanine. MurAc(oyl-L-Ala-D-gamma-Glu-L-Lys-D-Ala-D-Ala)-diphospho-undecaprenol + UDP-N-acetyl-alpha-D-glucosamine <=> Undecaprenyl-diphospho-N-acetylmuramoyl-(N-acetylglucosamine)-L-alanyl-gamma-D-glutamyl-L-lysyl-D-alanyl-D-alanine + UDP (R05662, EC 2.4.1.227). Catalysed by UDP-N-acetylglucosamine--N-acetylmuramyl-(pentapeptide) pyrophosphoryl-undecaprenol N-acetylglucosamine transferase: murG (BBK_1893).
UDP-N-acetylmuramoyl-L-alanyl-D-glutamate => UDP-N-acetylmuramoyl-L-alanyl-gamma-D-glutamyl-meso-2,6-diaminopimelate. ATP + UDP-N-acetylmuramoyl-L-alanyl-D-glutamate + meso-2,6-Diaminoheptanedioate <=> ADP + Orthophosphate + UDP-N-acetylmuramoyl-L-alanyl-gamma-D-glutamyl-meso-2,6-diaminopimelate (R02788, EC 6.3.2.13). Catalysed by UDP-N-acetylmuramoyl-L-alanyl-D-glutamate--2,6-diaminopimelate ligase: murE (BBK_1888).
UDP-N-acetylmuramoyl-L-alanyl-gamma-D-glutamyl-meso-2,6-diaminopimelate + D-Alanyl-D-alanine => UDP-N-acetylmuramoyl-L-alanyl-D-glutamyl-6-carboxy-L-lysyl-D-alanyl-D-alanine. ATP + UDP-N-acetylmuramoyl-L-alanyl-gamma-D-glutamyl-meso-2,6-diaminopimelate + D-Alanyl-D-alanine <=> ADP + Orthophosphate + UDP-N-acetylmuramoyl-L-alanyl-D-glutamyl-6-carboxy-L-lysyl-D-alanyl-D-alanine (R04617, EC 6.3.2.10). Catalysed by UDP-N-acetylmuramoyl-tripeptide--D-alanyl-D-alanine ligase: murF.
UDP-N-acetylmuramoyl-L-alanyl-D-glutamyl-6-carboxy-L-lysyl-D-alanyl-D-alanine + di-trans,poly-cis-Undecaprenyl phosphate => Undecaprenyl-diphospho-N-acetylmuramoyl-L-alanyl-D-glutamyl-meso-2,6-diaminopimeloyl-D-alanyl-D-alanine. UDP-N-acetylmuramoyl-L-alanyl-D-glutamyl-6-carboxy-L-lysyl-D-alanyl-D-alanine + di-trans,poly-cis-Undecaprenyl phosphate <=> UMP + Undecaprenyl-diphospho-N-acetylmuramoyl-L-alanyl-D-glutamyl-meso-2,6-diaminopimeloyl-D-alanyl-D-alanine (R05630, EC 2.7.8.13). Catalysed by phospho-N-acetylmuramoyl-pentapeptide-transferase: mraY.
Undecaprenyl-diphospho-N-acetylmuramoyl-L-alanyl-D-glutamyl-meso-2,6-diaminopimeloyl-D-alanyl-D-alanine => Undecaprenyl-diphospho-N-acetylmuramoyl-(N-acetylglucosamine)-L-alanyl-D-glutamyl-meso-2,6-diaminopimeloyl-D-alanyl-D-alanine. Undecaprenyl-diphospho-N-acetylmuramoyl-L-alanyl-D-glutamyl-meso-2,6-diaminopimeloyl-D-alanyl-D-alanine + UDP-N-acetyl-alpha-D-glucosamine <=> Undecaprenyl-diphospho-N-acetylmuramoyl-(N-acetylglucosamine)-L-alanyl-D-glutamyl-meso-2,6-diaminopimeloyl-D-alanyl-D-alanine + UDP (R05032, EC 2.4.1.227). Catalysed by UDP-N-acetylglucosamine--N-acetylmuramyl-(pentapeptide) pyrophosphoryl-undecaprenol N-acetylglucosamine transferase: murG.
UDP-N-acetyl-3-(1-carboxyvinyl)-D-glucosamine => UDP-N-acetylmuramate. UDP-N-acetylmuramate + NADP+ <=> UDP-N-acetyl-3-(1-carboxyvinyl)-D-glucosamine + NADPH + H+ (R03192, EC 1.3.1.98). Catalysed by UDP-N-acetylmuramate dehydrogenase: murB.
D-Alanine <=> D-Alanyl-D-alanine. ATP + 2 D-Alanine <=> ADP + Orthophosphate + D-Alanyl-D-alanine (R01150, EC 6.3.2.4). Catalysed by D-alanine-D-alanine ligase: ddlB (BBK_1895).
trans,trans-Farnesyl diphosphate => di-trans,poly-cis-Undecaprenyl diphosphate. trans,trans-Farnesyl diphosphate + 8 Isopentenyl diphosphate <=> di-trans,poly-cis-Undecaprenyl diphosphate + 8 Diphosphate (R06447, EC 2.5.1.31). Catalysed by undecaprenyl diphosphate synthase: uppS (BBK_2809).
di-trans,poly-cis-Undecaprenyl diphosphate => di-trans,poly-cis-Undecaprenyl phosphate. di-trans,poly-cis-Undecaprenyl diphosphate + H2O <=> di-trans,poly-cis-Undecaprenyl phosphate + Orthophosphate (R05627, EC 3.6.1.27). Catalysed by undecaprenyl-diphosphatase: BBK_134, uppP (BBK_2301); undecaprenyl-diphosphatase: BBK_5158.

## Other genes on the map
mtgA (BBK_1947): monofunctional biosynthetic peptidoglycan transglycosylase [K03814; EC 2.4.99.28]
BBK_5087: penicillin binding transpeptidase domain protein [K05366; EC 2.4.99.28, 3.4.16.4]
BBK_1701: penicillin-binding, 1A family protein [K05366; EC 2.4.99.28, 3.4.16.4]
BBK_2863: penicillin-binding, 1A family protein [K05366; EC 2.4.99.28, 3.4.16.4]
pbpC (BBK_3626): penicillin-binding protein 1C [K05367; EC 2.4.99.28]
mrdA (BBK_1288): penicillin-binding protein 2 [K05515; EC 3.4.16.4]
BBK_5870: penicillin binding transpeptidase domain protein [K03587; EC 3.4.16.4]
BBK_5891: penicillin binding transpeptidase domain protein [K03587; EC 3.4.16.4]
BBK_1887: penicillin binding transpeptidase domain protein [K03587; EC 3.4.16.4]
BBK_1055: D-alanyl-D-alanine carboxypeptidase family protein [K07258; EC 3.4.16.4]
BBK_5871: D-alanyl-D-alanine carboxypeptidase family protein [K07258; EC 3.4.16.4]
dacB (BBK_702): PBP4: D-alanyl-D-alanine carboxypeptidase/D-alanyl-D-alanine-endopeptidase [K07259; EC 3.4.16.4, 3.4.21.-]

The pathway described above: Peptidoglycan biosynthesis - Burkholderia pseudomallei NCTC 13179
KEGG pathway bpk00550
Class: Metabolism > Glycan biosynthesis and metabolism
